A KEGG organism pathway
Organism: Chlamydia trachomatis Sweden2 (Prokaryotes > Bacteria > Chlamydiota > Chlamydia) (part 1 of 3)
Projected from a reference pathway through KEGG orthologs, so not all of it need apply to this organism.

Reaction sequence 1:
1) Acetyl-[acyl-carrier protein] + Malonyl-[acyl-carrier protein] <=> Acetoacetyl-[acp]. Acetyl-[acyl-carrier protein] + Malonyl-[acyl-carrier protein] <=> Acetoacetyl-[acp] + CO2 + Acyl-carrier protein (R04355, EC 2.3.1.179). Catalysed by 3-oxoacyl-[acyl-carrier-protein] synthase II: fabF (SW2_7821).
2) Acetoacetyl-[acp] <=> (3R)-3-Hydroxybutanoyl-[acyl-carrier protein]. (3R)-3-Hydroxybutanoyl-[acyl-carrier protein] + NADP+ <=> Acetoacetyl-[acp] + NADPH + H+ (R04533, EC 1.1.1.100). Catalysed by 3-oxoacyl-[acyl-carrier protein] reductase: fabG (SW2_2391).
3) (3R)-3-Hydroxybutanoyl-[acyl-carrier protein] <=> But-2-enoyl-[acyl-carrier protein]. (3R)-3-Hydroxybutanoyl-[acyl-carrier protein] <=> But-2-enoyl-[acyl-carrier protein] + H2O (R04428, EC 4.2.1.59). Catalysed by 3-hydroxyacyl-[acyl-carrier-protein] dehydratase: fabZ (SW2_5421).
4) But-2-enoyl-[acyl-carrier protein] <=> Butyryl-[acp]. Butyryl-[acp] + NAD+ <=> But-2-enoyl-[acyl-carrier protein] + NADH + H+ (R04429, EC 1.3.1.9). Catalysed by enoyl-[acyl-carrier protein] reductase I: fabI (SW2_1051). Alternatively: Butyryl-[acp] + NADP+ <=> But-2-enoyl-[acyl-carrier protein] + NADPH + H+ (R04430, EC 1.3.1.10). Catalysed by enoyl-[acyl-carrier protein] reductase I: fabI.
5) Butyryl-[acp] + Malonyl-[acyl-carrier protein] <=> 3-Oxohexanoyl-[acp]. Butyryl-[acp] + Malonyl-[acyl-carrier protein] <=> 3-Oxohexanoyl-[acp] + CO2 + Acyl-carrier protein (R04952, EC 2.3.1.179). Catalysed by 3-oxoacyl-[acyl-carrier-protein] synthase II: fabF.
6) 3-Oxohexanoyl-[acp] <=> (3R)-3-Hydroxyhexanoyl-[acyl-carrier protein]. (3R)-3-Hydroxyhexanoyl-[acyl-carrier protein] + NADP+ <=> 3-Oxohexanoyl-[acp] + NADPH + H+ (R04953, EC 1.1.1.100). Catalysed by 3-oxoacyl-[acyl-carrier protein] reductase: fabG.
7) (3R)-3-Hydroxyhexanoyl-[acyl-carrier protein] <=> trans-Hex-2-enoyl-[acp]. (3R)-3-Hydroxyhexanoyl-[acyl-carrier protein] <=> trans-Hex-2-enoyl-[acp] + H2O (R04954, EC 4.2.1.59). Catalysed by 3-hydroxyacyl-[acyl-carrier-protein] dehydratase: fabZ.
8) trans-Hex-2-enoyl-[acp] <=> Hexanoyl-[acp]. Hexanoyl-[acp] + NAD+ <=> trans-Hex-2-enoyl-[acp] + NADH + H+ (R04955, EC 1.3.1.9). Catalysed by enoyl-[acyl-carrier protein] reductase I: fabI. Alternatively: Hexanoyl-[acp] + NADP+ <=> trans-Hex-2-enoyl-[acp] + NADPH + H+ (R04956, EC 1.3.1.10). Catalysed by enoyl-[acyl-carrier protein] reductase I: fabI.
9) Hexanoyl-[acp] + Malonyl-[acyl-carrier protein] <=> 3-Oxooctanoyl-[acp]. Hexanoyl-[acp] + Malonyl-[acyl-carrier protein] <=> 3-Oxooctanoyl-[acp] + CO2 + Acyl-carrier protein (R04957, EC 2.3.1.179). Catalysed by 3-oxoacyl-[acyl-carrier-protein] synthase II: fabF.
10) 3-Oxooctanoyl-[acp] <=> (3R)-3-Hydroxyoctanoyl-[acyl-carrier protein]. (3R)-3-Hydroxyoctanoyl-[acyl-carrier protein] + NADP+ <=> 3-Oxooctanoyl-[acp] + NADPH + H+ (R04536, EC 1.1.1.100). Catalysed by 3-oxoacyl-[acyl-carrier protein] reductase: fabG.
11) (3R)-3-Hydroxyoctanoyl-[acyl-carrier protein] <=> trans-Oct-2-enoyl-[acp]. (3R)-3-Hydroxyoctanoyl-[acyl-carrier protein] <=> trans-Oct-2-enoyl-[acp] + H2O (R04537, EC 4.2.1.59). Catalysed by 3-hydroxyacyl-[acyl-carrier-protein] dehydratase: fabZ.
12) trans-Oct-2-enoyl-[acp] <=> Octanoyl-[acp]. Octanoyl-[acp] + NAD+ <=> trans-Oct-2-enoyl-[acp] + NADH + H+ (R04958, EC 1.3.1.9). Catalysed by enoyl-[acyl-carrier protein] reductase I: fabI. Alternatively: Octanoyl-[acp] + NADP+ <=> trans-Oct-2-enoyl-[acp] + NADPH + H+ (R04959, EC 1.3.1.10). Catalysed by enoyl-[acyl-carrier protein] reductase I: fabI.
13) Octanoyl-[acp] + Malonyl-[acyl-carrier protein] <=> 3-Oxodecanoyl-[acp]. Octanoyl-[acp] + Malonyl-[acyl-carrier protein] <=> 3-Oxodecanoyl-[acp] + CO2 + Acyl-carrier protein (R04960, EC 2.3.1.179). Catalysed by 3-oxoacyl-[acyl-carrier-protein] synthase II: fabF.
14) 3-Oxodecanoyl-[acp] <=> (3R)-3-Hydroxydecanoyl-[acyl-carrier protein]. (3R)-3-Hydroxydecanoyl-[acyl-carrier protein] + NADP+ <=> 3-Oxodecanoyl-[acp] + NADPH (R04534, EC 1.1.1.100). Catalysed by 3-oxoacyl-[acyl-carrier protein] reductase: fabG.
15) (3R)-3-Hydroxydecanoyl-[acyl-carrier protein] <=> trans-Dec-2-enoyl-[acp]. (3R)-3-Hydroxydecanoyl-[acyl-carrier protein] <=> trans-Dec-2-enoyl-[acp] + H2O (R04535, EC 4.2.1.59). Catalysed by 3-hydroxyacyl-[acyl-carrier-protein] dehydratase: fabZ.
16) trans-Dec-2-enoyl-[acp] <=> Decanoyl-[acp]. Decanoyl-[acp] + NAD+ <=> trans-Dec-2-enoyl-[acp] + NADH + H+ (R04961, EC 1.3.1.9). Catalysed by enoyl-[acyl-carrier protein] reductase I: fabI. Alternatively: Decanoyl-[acp] + NADP+ <=> trans-Dec-2-enoyl-[acp] + NADPH + H+ (R04962, EC 1.3.1.10). Catalysed by enoyl-[acyl-carrier protein] reductase I: fabI.
17) Decanoyl-[acp] + Malonyl-[acyl-carrier protein] <=> 3-Oxododecanoyl-[acp]. Decanoyl-[acp] + Malonyl-[acyl-carrier protein] <=> 3-Oxododecanoyl-[acp] + CO2 + Acyl-carrier protein (R04963, EC 2.3.1.179). Catalysed by 3-oxoacyl-[acyl-carrier-protein] synthase II: fabF.
18) 3-Oxododecanoyl-[acp] <=> (3R)-3-Hydroxydodecanoyl-[acyl-carrier protein]. (3R)-3-Hydroxydodecanoyl-[acyl-carrier protein] + NADP+ <=> 3-Oxododecanoyl-[acp] + NADPH + H+ (R04964, EC 1.1.1.100). Catalysed by 3-oxoacyl-[acyl-carrier protein] reductase: fabG.
19) (3R)-3-Hydroxydodecanoyl-[acyl-carrier protein] <=> trans-Dodec-2-enoyl-[acp]. (3R)-3-Hydroxydodecanoyl-[acyl-carrier protein] <=> trans-Dodec-2-enoyl-[acp] + H2O (R04965, EC 4.2.1.59). Catalysed by 3-hydroxyacyl-[acyl-carrier-protein] dehydratase: fabZ.
20) trans-Dodec-2-enoyl-[acp] <=> Dodecanoyl-[acyl-carrier protein]. Dodecanoyl-[acyl-carrier protein] + NAD+ <=> trans-Dodec-2-enoyl-[acp] + NADH + H+ (R04724, EC 1.3.1.9). Catalysed by enoyl-[acyl-carrier protein] reductase I: fabI. Alternatively: Dodecanoyl-[acyl-carrier protein] + NADP+ <=> trans-Dodec-2-enoyl-[acp] + NADPH + H+ (R04725, EC 1.3.1.10). Catalysed by enoyl-[acyl-carrier protein] reductase I: fabI.
21) Dodecanoyl-[acyl-carrier protein] + Malonyl-[acyl-carrier protein] <=> 3-Oxotetradecanoyl-[acp]. Dodecanoyl-[acyl-carrier protein] + Malonyl-[acyl-carrier protein] <=> 3-Oxotetradecanoyl-[acp] + CO2 + Acyl-carrier protein (R04726, EC 2.3.1.179). Catalysed by 3-oxoacyl-[acyl-carrier-protein] synthase II: fabF.
22) 3-Oxotetradecanoyl-[acp] <=> (3R)-3-Hydroxytetradecanoyl-[acyl-carrier protein]. (3R)-3-Hydroxytetradecanoyl-[acyl-carrier protein] + NADP+ <=> 3-Oxotetradecanoyl-[acp] + NADPH + H+ (R04566, EC 1.1.1.100). Catalysed by 3-oxoacyl-[acyl-carrier protein] reductase: fabG.
23) (3R)-3-Hydroxytetradecanoyl-[acyl-carrier protein] <=> trans-Tetradec-2-enoyl-[acp]. (3R)-3-Hydroxytetradecanoyl-[acyl-carrier protein] <=> trans-Tetradec-2-enoyl-[acp] + H2O (R04568, EC 4.2.1.59). Catalysed by 3-hydroxyacyl-[acyl-carrier-protein] dehydratase: fabZ.
24) trans-Tetradec-2-enoyl-[acp] <=> Tetradecanoyl-[acp]. Tetradecanoyl-[acp] + NAD+ <=> trans-Tetradec-2-enoyl-[acp] + NADH + H+ (R04966, EC 1.3.1.9). Catalysed by enoyl-[acyl-carrier protein] reductase I: fabI. Alternatively: Tetradecanoyl-[acp] + NADP+ <=> trans-Tetradec-2-enoyl-[acp] + NADPH + H+ (R04967, EC 1.3.1.10). Catalysed by enoyl-[acyl-carrier protein] reductase I: fabI.
25) Tetradecanoyl-[acp] + Malonyl-[acyl-carrier protein] <=> 3-Oxohexadecanoyl-[acp]. Tetradecanoyl-[acp] + Malonyl-[acyl-carrier protein] <=> 3-Oxohexadecanoyl-[acp] + CO2 + Acyl-carrier protein (R04968, EC 2.3.1.179). Catalysed by 3-oxoacyl-[acyl-carrier-protein] synthase II: fabF.
26) 3-Oxohexadecanoyl-[acp] <=> (3R)-3-Hydroxypalmitoyl-[acyl-carrier protein]. (3R)-3-Hydroxypalmitoyl-[acyl-carrier protein] + NADP+ <=> 3-Oxohexadecanoyl-[acp] + NADPH + H+ (R04543, EC 1.1.1.100). Catalysed by 3-oxoacyl-[acyl-carrier protein] reductase: fabG.
27) (3R)-3-Hydroxypalmitoyl-[acyl-carrier protein] <=> trans-Hexadec-2-enoyl-[acp]. (3R)-3-Hydroxypalmitoyl-[acyl-carrier protein] <=> trans-Hexadec-2-enoyl-[acp] + H2O (R04544, EC 4.2.1.59). Catalysed by 3-hydroxyacyl-[acyl-carrier-protein] dehydratase: fabZ.
28) trans-Hexadec-2-enoyl-[acp] <=> Hexadecanoyl-[acp]. Hexadecanoyl-[acp] + NAD+ <=> trans-Hexadec-2-enoyl-[acp] + NADH + H+ (R04969, EC 1.3.1.9). Catalysed by enoyl-[acyl-carrier protein] reductase I: fabI. Alternatively: Hexadecanoyl-[acp] + NADP+ <=> trans-Hexadec-2-enoyl-[acp] + NADPH + H+ (R04970, EC 1.3.1.10). Catalysed by enoyl-[acyl-carrier protein] reductase I: fabI.

Reaction sequence 2:
1) beta-D-Glucose 6-phosphate <=> D-Glucono-1,5-lactone 6-phosphate. beta-D-Glucose 6-phosphate + NADP+ <=> D-Glucono-1,5-lactone 6-phosphate + NADPH + H+ (R02736, EC 1.1.1.363, 1.1.1.49). Catalysed by glucose-6-phosphate 1-dehydrogenase: zwf (SW2_1861). Alternatively: beta-D-Glucose 6-phosphate + NAD+ <=> D-Glucono-1,5-lactone 6-phosphate + NADH + H+ (R10907, EC 1.1.1.363). Catalysed by glucose-6-phosphate 1-dehydrogenase: zwf.
2) D-Glucono-1,5-lactone 6-phosphate <=> 6-Phospho-D-gluconate. D-Glucono-1,5-lactone 6-phosphate + H2O <=> 6-Phospho-D-gluconate (R02035, EC 3.1.1.31). Catalysed by 6-phosphogluconolactonase: devB (SW2_1871).
3) 6-Phospho-D-gluconate <=> D-Ribulose 5-phosphate. 6-Phospho-D-gluconate + NADP+ <=> D-Ribulose 5-phosphate + CO2 + NADPH + H+ (R01528, EC 1.1.1.44). Catalysed by 6-phosphogluconate dehydrogenase: gnd (SW2_0641). Alternatively: 6-Phospho-D-gluconate + NAD+ <=> D-Ribulose 5-phosphate + CO2 + NADH + H+ (R10221, EC 1.1.1.343). Catalysed by 6-phosphogluconate dehydrogenase: gnd.
4) D-Ribulose 5-phosphate <=> D-Xylulose 5-phosphate (R01529, EC 5.1.3.1). Catalysed by ribulose-phosphate 3-epimerase: araD (SW2_1221).
5) From the product of step 3: D-Ribulose 5-phosphate <=> D-Ribose 5-phosphate. D-Ribose 5-phosphate <=> D-Ribulose 5-phosphate (R01056, EC 5.3.1.6). Catalysed by ribose 5-phosphate isomerase A: rpiA (SW2_2141).
6) D-Ribose 5-phosphate + D-Xylulose 5-phosphate <=> Sedoheptulose 7-phosphate + D-Glyceraldehyde 3-phosphate. Sedoheptulose 7-phosphate + D-Glyceraldehyde 3-phosphate <=> D-Ribose 5-phosphate + D-Xylulose 5-phosphate (R01641, EC 2.2.1.1). Catalysed by transketolase: tktB (SW2_7621).
7) Sedoheptulose 7-phosphate + D-Glyceraldehyde 3-phosphate <=> D-Erythrose 4-phosphate + D-Fructose 6-phosphate (R08575, EC 2.2.1.2). Catalysed by transaldolase: tal (SW2_3151).
8) D-Erythrose 4-phosphate + D-Xylulose 5-phosphate <=> D-Fructose 6-phosphate + D-Glyceraldehyde 3-phosphate. D-Fructose 6-phosphate + D-Glyceraldehyde 3-phosphate <=> D-Erythrose 4-phosphate + D-Xylulose 5-phosphate (R01067, EC 2.2.1.1). Catalysed by transketolase: tktB.
9) D-Fructose 6-phosphate <=> alpha-D-Glucose 6-phosphate. alpha-D-Glucose 6-phosphate <=> D-Fructose 6-phosphate (R13199, EC 5.3.1.9). Catalysed by glucose-6-phosphate isomerase: pgi (SW2_3831).
10) alpha-D-Glucose 6-phosphate <=> beta-D-Glucose 6-phosphate (R02739, EC 5.3.1.9). Catalysed by glucose-6-phosphate isomerase: pgi.

Reaction sequence 3:
1) L-Glutamate <=> L-Glutamyl-tRNA(Glu). tRNA(Glu) + L-Glutamate + ATP <=> L-Glutamyl-tRNA(Glu) + Diphosphate + AMP (R05578, EC 6.1.1.17). Catalysed by glutamyl-tRNA synthetase: gltX (SW2_4541).
2) L-Glutamyl-tRNA(Glu) <=> (S)-4-Amino-5-oxopentanoate. L-Glutamyl-tRNA(Glu) + NADPH + H+ <=> (S)-4-Amino-5-oxopentanoate + tRNA(Glu) + NADP+ (R04109, EC 1.2.1.70). Catalysed by glutamyl-tRNA reductase: hemA (SW2_6741).
3) (S)-4-Amino-5-oxopentanoate <=> 5-Aminolevulinate. 5-Aminolevulinate <=> (S)-4-Amino-5-oxopentanoate (R02272, EC 5.4.3.8). Catalysed by glutamate-1-semialdehyde 2,1-aminomutase: hemL (SW2_2111).
4) 5-Aminolevulinate <=> Porphobilinogen. 2 5-Aminolevulinate <=> Porphobilinogen + 2 H2O (R00036, EC 4.2.1.24). Catalysed by porphobilinogen synthase: hemB (SW2_6441).
5) Porphobilinogen <=> Hydroxymethylbilane. 4 Porphobilinogen + H2O <=> Hydroxymethylbilane + 4 Ammonia (R00084, EC 2.5.1.61). Catalysed by hydroxymethylbilane synthase: hemC (SW2_3011).
6) Hydroxymethylbilane <=> Uroporphyrinogen III. Hydroxymethylbilane <=> Uroporphyrinogen III + H2O (R03165, EC 4.2.1.75). Catalysed by uroporphyrinogen-III synthase: SW2_4411.
7) Uroporphyrinogen III <=> Coproporphyrinogen III. Uroporphyrinogen III <=> Coproporphyrinogen III + 4 CO2 (R03197, EC 4.1.1.37). Catalysed by uroporphyrinogen decarboxylase: hemE (SW2_7591).
8) Coproporphyrinogen III <=> Protoporphyrinogen IX. Coproporphyrinogen III + 2 S-Adenosyl-L-methionine <=> Protoporphyrinogen IX + 2 CO2 + 2 L-Methionine + 2 5'-Deoxyadenosine (R06895, EC 1.3.98.3). Catalysed by oxygen-independent coproporphyrinogen III oxidase: hemN (SW2_7581).
9) Protoporphyrinogen IX <=> Protoporphyrin. Protoporphyrinogen IX + 3 Oxygen <=> Protoporphyrin + 3 Hydrogen peroxide (R03222, EC 1.3.3.4). Catalysed by protoporphyrinogen/coproporphyrinogen III oxidase: hemG (SW2_7571).
10) Protoporphyrin <=> Heme. Protoporphyrin + Fe2+ <=> Heme + 2 H+ (R00310, EC 4.98.1.1). Catalysed by protoporphyrin/coproporphyrin ferrochelatase: hemZ (SW2_4941).

Reaction sequence 4 (genes listed for only part of it):
1) GTP <=> 2,5-Diamino-6-(5-phospho-D-ribosylamino)pyrimidin-4(3H)-one. GTP + 4 H2O <=> Formate + 2,5-Diamino-6-(5-phospho-D-ribosylamino)pyrimidin-4(3H)-one + 2 Orthophosphate (R00425, EC 3.5.4.25). Catalysed by 3,4-dihydroxy 2-butanone 4-phosphate synthase / GTP cyclohydrolase II: ribA (SW2_7431).
2) 2,5-Diamino-6-(5-phospho-D-ribosylamino)pyrimidin-4(3H)-one <=> Dihydroneopterin phosphate. 2,5-Diamino-6-(5-phospho-D-ribosylamino)pyrimidin-4(3H)-one <=> Dihydroneopterin phosphate + H2O (R11072, EC 4.2.1.160). Catalysed by 2,5-diamino-6-(5-phospho-D-ribosylamino)pyrimidin-4(3H)-one isomerase/dehydratase: trpC (SW2_3301).
3) Dihydroneopterin phosphate <=> 7,8-Dihydroneopterin. Reaction R04621. No gene is listed for this step.
4) 7,8-Dihydroneopterin <=> 6-(Hydroxymethyl)-7,8-dihydropterin. 7,8-Dihydroneopterin <=> Glycolaldehyde + 6-(Hydroxymethyl)-7,8-dihydropterin (R03504, EC 4.1.2.25). Catalysed by 7,8-dihydroneopterin aldolase/epimerase/oxygenase: folX (SW2_6251).
5) 6-(Hydroxymethyl)-7,8-dihydropterin <=> 6-Hydroxymethyl-7,8-dihydropterin diphosphate. ATP + 6-(Hydroxymethyl)-7,8-dihydropterin <=> AMP + 6-Hydroxymethyl-7,8-dihydropterin diphosphate (R03503, EC 2.7.6.3). Catalysed by 2-amino-4-hydroxy-6-hydroxymethyldihydropteridine diphosphokinase / dihydropteroate synthase: folP (SW2_6241).
6) From the product of step 4: 6-(Hydroxymethyl)-7,8-dihydropterin <=> Dihydropteroate. 6-(Hydroxymethyl)-7,8-dihydropterin + 4-Aminobenzoate <=> Dihydropteroate + H2O (R03066, EC 2.5.1.15). Catalysed by 2-amino-4-hydroxy-6-hydroxymethyldihydropteridine diphosphokinase / dihydropteroate synthase: folP.
7) From the product of step 5: 6-Hydroxymethyl-7,8-dihydropterin diphosphate <=> Dihydropteroate. 6-Hydroxymethyl-7,8-dihydropterin diphosphate + 4-Aminobenzoate <=> Diphosphate + Dihydropteroate (R03067, EC 2.5.1.15). Catalysed by 2-amino-4-hydroxy-6-hydroxymethyldihydropteridine diphosphokinase / dihydropteroate synthase: folP.
8) Dihydropteroate <=> Dihydrofolate. ATP + Dihydropteroate + L-Glutamate <=> ADP + Orthophosphate + Dihydrofolate (R02237, EC 6.3.2.12, 6.3.2.17). Catalysed by dihydrofolate synthase / folylpolyglutamate synthase: SW2_6221.
9) Dihydrofolate <=> Tetrahydrofolate. Tetrahydrofolate + NAD+ <=> Dihydrofolate + NADH + H+ (R00936, EC 1.5.1.3). Catalysed by dihydrofolate reductase: folA (SW2_6231). Alternatively: Tetrahydrofolate + NADP+ <=> Dihydrofolate + NADPH + H+ (R00939, EC 1.5.1.3). Catalysed by dihydrofolate reductase: folA.

Reaction sequence 5:
1) ADP <=> dADP. dADP + Thioredoxin disulfide + H2O <=> Thioredoxin + ADP (R02017, EC 1.17.4.1). Catalysed by ribonucleoside-diphosphate reductase alpha chain: nrdA (SW2_8421); ribonucleoside-diphosphate reductase beta chain: nrdB (SW2_8431).
2) dADP <=> dATP. ATP + dADP <=> ADP + dATP (R01137, EC 2.7.4.6). Catalysed by nucleoside-diphosphate kinase: ndk (SW2_5101).
3) New starting compound: GDP <=> dGDP. dGDP + Thioredoxin disulfide + H2O <=> GDP + Thioredoxin (R02019, EC 1.17.4.1). Catalysed by ribonucleoside-diphosphate reductase alpha chain: nrdA; ribonucleoside-diphosphate reductase beta chain: nrdB.
4) dGDP <=> dGTP. ATP + dGDP <=> ADP + dGTP (R01857, EC 2.7.4.6). Catalysed by nucleoside-diphosphate kinase: ndk.
5) New starting compound: CDP <=> dCDP. dCDP + Thioredoxin disulfide + H2O <=> Thioredoxin + CDP (R02024, EC 1.17.4.1). Catalysed by ribonucleoside-diphosphate reductase alpha chain: nrdA; ribonucleoside-diphosphate reductase beta chain: nrdB.
6) dCDP <=> dCTP. ATP + dCDP <=> ADP + dCTP (R02326, EC 2.7.4.6). Catalysed by nucleoside-diphosphate kinase: ndk.
7) New starting compound: UDP <=> dUDP. dUDP + Thioredoxin disulfide + H2O <=> Thioredoxin + UDP (R02018, EC 1.17.4.1). Catalysed by ribonucleoside-diphosphate reductase alpha chain: nrdA; ribonucleoside-diphosphate reductase beta chain: nrdB.
8) dUDP <=> dUTP. ATP + dUDP <=> ADP + dUTP (R02331, EC 2.7.4.6). Catalysed by nucleoside-diphosphate kinase: ndk.

Reaction sequence 6:
1) Phosphoenolpyruvate + D-Erythrose 4-phosphate <=> 2-Dehydro-3-deoxy-D-arabino-heptonate 7-phosphate. Phosphoenolpyruvate + D-Erythrose 4-phosphate + H2O <=> 2-Dehydro-3-deoxy-D-arabino-heptonate 7-phosphate + Orthophosphate (R01826, EC 2.5.1.54). Catalysed by 3-deoxy-7-phosphoheptulonate synthase: aroG (SW2_3871).
2) 2-Dehydro-3-deoxy-D-arabino-heptonate 7-phosphate <=> 3-Dehydroquinate. 2-Dehydro-3-deoxy-D-arabino-heptonate 7-phosphate <=> 3-Dehydroquinate + Orthophosphate (R03083, EC 4.2.3.4). Catalysed by 3-dehydroquinate synthase: aroB (SW2_3741).
3) 3-Dehydroquinate <=> 3-Dehydroshikimate. 3-Dehydroquinate <=> 3-Dehydroshikimate + H2O (R03084, EC 4.2.1.10). Catalysed by 3-dehydroquinate dehydratase / shikimate dehydrogenase: aroE (SW2_3751).
4) 3-Dehydroshikimate <=> Shikimate. Shikimate + NADP+ <=> 3-Dehydroshikimate + NADPH + H+ (R02413, EC 1.1.1.25). Catalysed by 3-dehydroquinate dehydratase / shikimate dehydrogenase: aroE.
5) Shikimate <=> Shikimate 3-phosphate. ATP + Shikimate <=> ADP + Shikimate 3-phosphate (R02412, EC 2.7.1.71). Catalysed by shikimate kinase: aroL (SW2_3721).
6) Shikimate 3-phosphate <=> 5-O-(1-Carboxyvinyl)-3-phosphoshikimate. Phosphoenolpyruvate + Shikimate 3-phosphate <=> Orthophosphate + 5-O-(1-Carboxyvinyl)-3-phosphoshikimate (R03460, EC 2.5.1.19). Catalysed by 3-phosphoshikimate 1-carboxyvinyltransferase: aroA (SW2_3711).
7) 5-O-(1-Carboxyvinyl)-3-phosphoshikimate <=> Chorismate. 5-O-(1-Carboxyvinyl)-3-phosphoshikimate <=> Chorismate + Orthophosphate (R01714, EC 4.2.3.5). Catalysed by chorismate synthase: aroC (SW2_3731).

Reaction sequence 7:
1) D-Fructose 6-phosphate <=> D-Glucosamine 6-phosphate. L-Glutamine + D-Fructose 6-phosphate <=> L-Glutamate + D-Glucosamine 6-phosphate (R00768, EC 2.6.1.16). Catalysed by glutamine---fructose-6-phosphate transaminase (isomerizing): glmS (SW2_8311).
2) D-Glucosamine 6-phosphate <=> alpha-D-Glucosamine 1-phosphate. alpha-D-Glucosamine 1-phosphate <=> D-Glucosamine 6-phosphate (R02060, EC 5.4.2.10). Catalysed by phosphoglucosamine mutase: SW2_8301.
3) alpha-D-Glucosamine 1-phosphate <=> N-Acetyl-alpha-D-glucosamine 1-phosphate. Acetyl-CoA + alpha-D-Glucosamine 1-phosphate <=> CoA + N-Acetyl-alpha-D-glucosamine 1-phosphate (R05332, EC 2.3.1.157). Catalysed by bifunctional UDP-N-acetylglucosamine pyrophosphorylase / glucosamine-1-phosphate N-acetyltransferase: glmU (SW2_6401).
4) N-Acetyl-alpha-D-glucosamine 1-phosphate <=> UDP-N-acetyl-alpha-D-glucosamine. UTP + N-Acetyl-alpha-D-glucosamine 1-phosphate <=> Diphosphate + UDP-N-acetyl-alpha-D-glucosamine (R00416, EC 2.7.7.23). Catalysed by UDP-N-acetylglucosamine/UDP-N-acetylgalactosamine diphosphorylase: SW2_7271; bifunctional UDP-N-acetylglucosamine pyrophosphorylase / glucosamine-1-phosphate N-acetyltransferase: glmU.
5) UDP-N-acetyl-alpha-D-glucosamine <=> UDP-N-acetyl-3-(1-carboxyvinyl)-D-glucosamine. Phosphoenolpyruvate + UDP-N-acetyl-alpha-D-glucosamine <=> UDP-N-acetyl-3-(1-carboxyvinyl)-D-glucosamine + Orthophosphate (R00660, EC 2.5.1.7). Catalysed by UDP-N-acetylglucosamine 1-carboxyvinyltransferase: murA (SW2_4641).
6) UDP-N-acetyl-3-(1-carboxyvinyl)-D-glucosamine <=> UDP-N-acetylmuramate. UDP-N-acetylmuramate + NAD+ <=> UDP-N-acetyl-3-(1-carboxyvinyl)-D-glucosamine + NADH + H+ (R03191, EC 1.3.1.98). Catalysed by UDP-N-acetylmuramate dehydrogenase: murB (SW2_8461). Alternatively: UDP-N-acetylmuramate + NADP+ <=> UDP-N-acetyl-3-(1-carboxyvinyl)-D-glucosamine + NADPH + H+ (R03192, EC 1.3.1.98). Catalysed by UDP-N-acetylmuramate dehydrogenase: murB.

Reaction sequence 8:
1) Glycerone phosphate <=> D-Glyceraldehyde 3-phosphate. D-Glyceraldehyde 3-phosphate <=> Glycerone phosphate (R01015, EC 5.3.1.1). Catalysed by triosephosphate isomerase (TIM): tpiS (SW2_3311).
2) D-Glyceraldehyde 3-phosphate <=> 3-Phospho-D-glyceroyl phosphate. D-Glyceraldehyde 3-phosphate + Orthophosphate + NAD+ <=> 3-Phospho-D-glyceroyl phosphate + NADH + H+ (R01061, EC 1.2.1.12). Catalysed by glyceraldehyde 3-phosphate dehydrogenase (phosphorylating): gapA (SW2_5151).
3) 3-Phospho-D-glyceroyl phosphate <=> 3-Phospho-D-glycerate. ATP + 3-Phospho-D-glycerate <=> ADP + 3-Phospho-D-glyceroyl phosphate (R01512, EC 2.7.2.3). Catalysed by phosphoglycerate kinase: pgk (SW2_7051).
4) 3-Phospho-D-glycerate <=> 2-Phospho-D-glycerate. 2-Phospho-D-glycerate <=> 3-Phospho-D-glycerate (R01518, EC 5.4.2.11). Catalysed by 2,3-bisphosphoglycerate-dependent phosphoglycerate mutase: pgmA (SW2_7341).
5) 2-Phospho-D-glycerate <=> Phosphoenolpyruvate. 2-Phospho-D-glycerate <=> Phosphoenolpyruvate + H2O (R00658, EC 4.2.1.11). Catalysed by enolase 1/2/3: eno (SW2_5971).
6) Phosphoenolpyruvate <=> Pyruvate. ATP + Pyruvate <=> ADP + Phosphoenolpyruvate (R00200, EC 2.7.1.40). Catalysed by pyruvate kinase: pykF (SW2_3361).

Reaction sequence 9:
1) UMP <=> UDP. ATP + UMP <=> ADP + UDP (R00158, EC 2.7.4.22). Catalysed by uridylate kinase: pyrH (SW2_6901).
2) UDP <=> UTP. ATP + UDP <=> ADP + UTP (R00156, EC 2.7.4.6). Catalysed by nucleoside-diphosphate kinase: ndk.
3) UTP <=> CTP. ATP + UTP + Ammonia <=> ADP + Orthophosphate + CTP (R00571, EC 6.3.4.2). Catalysed by CTP synthase: pyrG (SW2_1841). Alternatively: ATP + UTP + L-Glutamine + H2O <=> ADP + Orthophosphate + CTP + L-Glutamate (R00573, EC 6.3.4.2). Catalysed by CTP synthase: pyrG.
4) CTP <=> CDP. ATP + CDP <=> ADP + CTP (R00570, EC 2.7.4.6). Catalysed by nucleoside-diphosphate kinase: ndk.

Reaction sequence 10 (genes listed for only part of it):
1) Acetyl-CoA <=> Malonyl-CoA. ATP + Acetyl-CoA + HCO3- <=> ADP + Orthophosphate + Malonyl-CoA (R00742, EC 6.4.1.2). Catalysed by acetyl-CoA carboxylase, biotin carboxylase subunit: accC (SW2_1251); acetyl-CoA carboxylase carboxyl transferase subunit alpha: accA (SW2_2671); acetyl-CoA carboxylase carboxyl transferase subunit beta: accD (SW2_2951); acetyl-CoA carboxylase biotin carboxyl carrier protein: accB (SW2_1241).
2) Malonyl-CoA <=> Malonyl-[acyl-carrier protein]. Malonyl-CoA + Acyl-carrier protein <=> CoA + Malonyl-[acyl-carrier protein] (R01626, EC 2.3.1.39). Catalysed by [acyl-carrier-protein] S-malonyltransferase: fabD (SW2_2401).
3) From the substrate of step 1: Acetyl-CoA <=> Acetyl-[acyl-carrier protein]. Reaction R01624. No gene is listed for this step.
4) Acetyl-[acyl-carrier protein] + Malonyl-[acyl-carrier protein] <=> Acetoacetyl-[acp]. Reaction R04355 (fabF), as in step 1 of reaction sequence 1.
Alternative to steps 3-4: Acetyl-CoA + Malonyl-[acyl-carrier protein] <=> Acetoacetyl-[acp]. Acetyl-CoA + Malonyl-[acyl-carrier protein] <=> Acetoacetyl-[acp] + CoA + CO2 (R10707, EC 2.3.1.180). Catalysed by 3-oxoacyl-[acyl-carrier-protein] synthase III: fabH (SW2_2411).

Reaction sequence 11:
1) Phosphatidate <=> CDP-diacylglycerol. CTP + Phosphatidate <=> Diphosphate + CDP-diacylglycerol (R01799, EC 2.7.7.41). Catalysed by phosphatidate cytidylyltransferase: cdsA (SW2_4601).
2) CDP-diacylglycerol <=> Phosphatidylserine. CDP-diacylglycerol + L-Serine <=> CMP + Phosphatidylserine (R01800, EC 2.7.8.8). Catalysed by CDP-diacylglycerol---serine O-phosphatidyltransferase: pssA (SW2_8411).
3) Phosphatidylserine <=> Phosphatidylethanolamine. Phosphatidylserine <=> Phosphatidylethanolamine + CO2 (R02055, EC 4.1.1.65). Catalysed by phosphatidylserine decarboxylase: psdD (SW2_7111).

Reaction sequence 12 (genes listed for only part of it):
1) D-Glucose 1-phosphate <=> UDP-glucose. Reaction R00289. No gene is listed for this step.
2) UDP-glucose <=> Amylose. Reaction R00292. No gene is listed for this step.
3) From the substrate of step 1: D-Glucose 1-phosphate <=> ADP-glucose. ATP + D-Glucose 1-phosphate <=> Diphosphate + ADP-glucose (R00948, EC 2.7.7.27). Catalysed by glucose-1-phosphate adenylyltransferase: glgC (SW2_4981).
4) ADP-glucose <=> Amylose. ADP-glucose + Amylose <=> ADP + Amylose (R02421, EC 2.4.1.21). Catalysed by starch synthase: glgA (SW2_8111).
5) Amylose <=> Starch (R02110, EC 2.4.1.18). Catalysed by 1,4-alpha-glucan branching enzyme: glgB (SW2_8821).

Reaction sequence 13 (genes listed for only part of it):
1) CO2 + D-Ribulose 1,5-bisphosphate <=> 3-Phospho-D-glycerate. Reaction R00024. No gene is listed for this step.
2) 3-Phospho-D-glycerate <=> 3-Phospho-D-glyceroyl phosphate. Reaction R01512 (pgk), as in step 3 of reaction sequence 8.
3) 3-Phospho-D-glyceroyl phosphate <=> D-Glyceraldehyde 3-phosphate. Reaction R01061 (gapA), as in step 2 of reaction sequence 8.
4) D-Glyceraldehyde 3-phosphate <=> Glycerone phosphate. Reaction R01015 (tpiS), as in step 1 of reaction sequence 8.
5) D-Glyceraldehyde 3-phosphate + Glycerone phosphate <=> D-Fructose 1,6-bisphosphate. D-Fructose 1,6-bisphosphate <=> Glycerone phosphate + D-Glyceraldehyde 3-phosphate (R01068, EC 4.1.2.13). Catalysed by fructose-bisphosphate aldolase, class I: dhnA (SW2_2161).
6) D-Fructose 1,6-bisphosphate <=> D-Fructose 6-phosphate. Reaction R00762. No gene is listed for this step.
7) D-Fructose 6-phosphate + D-Glyceraldehyde 3-phosphate <=> D-Erythrose 4-phosphate + D-Xylulose 5-phosphate. Reaction R01067 (tktB), as in step 8 of reaction sequence 2.
8) D-Erythrose 4-phosphate + Glycerone phosphate <=> Sedoheptulose 1,7-bisphosphate. Sedoheptulose 1,7-bisphosphate <=> Glycerone phosphate + D-Erythrose 4-phosphate (R01829, EC 4.1.2.13). Catalysed by fructose-bisphosphate aldolase, class I: dhnA.
9) From the product of step 7: D-Erythrose 4-phosphate + D-Fructose 6-phosphate <=> Sedoheptulose 7-phosphate + D-Glyceraldehyde 3-phosphate. Reaction R08575 (tal), as in step 7 of reaction sequence 2.
10) From the product of step 8: Sedoheptulose 1,7-bisphosphate <=> Sedoheptulose 7-phosphate. Reaction R01845. No gene is listed for this step.
11) Sedoheptulose 7-phosphate + D-Glyceraldehyde 3-phosphate <=> D-Ribose 5-phosphate + D-Xylulose 5-phosphate. Reaction R01641 (tktB), as in step 6 of reaction sequence 2.
12) D-Ribose 5-phosphate <=> D-Ribulose 5-phosphate. Reaction R01056 (rpiA), as in step 5 of reaction sequence 2.
13) From the product of step 11: D-Xylulose 5-phosphate <=> D-Ribulose 5-phosphate. Reaction R01529 (araD), as in step 4 of reaction sequence 2.
14) D-Ribulose 5-phosphate <=> D-Ribulose 1,5-bisphosphate. Reaction R01523. No gene is listed for this step.

Reaction sequence 14:
1) GTP <=> 2,5-Diamino-6-(5-phospho-D-ribosylamino)pyrimidin-4(3H)-one. Reaction R00425 (ribA), as in step 1 of reaction sequence 4.
2) 2,5-Diamino-6-(5-phospho-D-ribosylamino)pyrimidin-4(3H)-one <=> 5-Amino-6-(5'-phosphoribosylamino)uracil. 2,5-Diamino-6-(5-phospho-D-ribosylamino)pyrimidin-4(3H)-one + H2O <=> 5-Amino-6-(5'-phosphoribosylamino)uracil + Ammonia (R03459, EC 3.5.4.26). Catalysed by diaminohydroxyphosphoribosylaminopyrimidine deaminase / 5-amino-6-(5-phosphoribosylamino)uracil reductase: ribD (SW2_7421).
3) 5-Amino-6-(5'-phosphoribosylamino)uracil <=> 5-Amino-6-(5'-phospho-D-ribitylamino)uracil. 5-Amino-6-(5'-phospho-D-ribitylamino)uracil + NADP+ <=> 5-Amino-6-(5'-phosphoribosylamino)uracil + NADPH + H+ (R03458, EC 1.1.1.193). Catalysed by diaminohydroxyphosphoribosylaminopyrimidine deaminase / 5-amino-6-(5-phosphoribosylamino)uracil reductase: ribD.

Name of this pathway: Metabolic pathways - Chlamydia trachomatis Sweden2
KEGG pathway csw01100
Class: Pathway map
